Nicotinate and nicotinamide metabolism in Corynebacterium terpenotabidum Y-11
Subsystem of KBase model GCF_000418365.1, a genome-scale metabolic model of Corynebacterium terpenotabidum Y-11. It holds 12 reactions and 10 genes.
The model file names no subsystems; reactions are grouped by the subsystem or pathway that their identifiers have in BiGG, VMH, KEGG or MetaCyc, so a group may be only a fragment of its pathway.

1. N-Ribosylnicotinamide:orthophosphate ribosyltransferase (rxn01646_c0), EC 2.4.2.1
   Phosphate + N-Ribosylnicotinamide <=> H+ + Nicotinamide + Ribose 1-phosphate  (cytosol)
   Genes: A606_RS09130

2. Nicotinamide amidohydrolase (rxn00938_c0), EC 3.5.1.19, 3.5.1.4
   H2O + Nicotinamide => NH3 + Niacin  (cytosol)
   Genes: A606_RS08070

3. Nicotinate D-ribonucleoside:orthophosphate ribosyltransferase (rxn01647_c0), EC 2.4.2.1
   Phosphate + Nicotinate D-ribonucleoside <=> H+ + Niacin + Ribose 1-phosphate  (cytosol)
   Genes: A606_RS09130

4. Nicotinate D-ribonucleotide:diphosphate phosphoribosyltransferase (rxn01265_c0), EC 2.4.2.11
   PPi + Nicotinate ribonucleotide <=> PRPP + Niacin  (cytosol)
   Genes: A606_RS03300

5. Nicotinate-nucleotide:pyrophosphate phosphoribosyltransferase (carboxylating) (rxn02402_c0), EC 2.4.2.19
   H+ + PRPP + Quinolinate => CO2 + PPi + Nicotinate ribonucleotide  (cytosol)
   Genes: A606_RS04900

6. ATP:nicotinamide-nucleotide adenylyltransferase (rxn02155_c0), EC 2.7.7.1, 2.7.7.18
   ATP + Nicotinate ribonucleotide <=> PPi + Deamido-NAD  (cytosol)
   Genes: A606_RS03725

7. Deamido-NAD+:L-glutamine amido-ligase (AMP-forming) (rxn00190_c0), EC 6.3.5.1
   H2O + ATP + L-Glutamine + Deamido-NAD => NAD + PPi + AMP + L-Glutamate + 2 H+  (cytosol)
   Genes: A606_RS11010

8. deamido-NAD+:ammonia ligase (AMP-forming) (rxn00138_c0), EC 6.3.1.5, 6.3.5.1
   ATP + NH3 + Deamido-NAD => NAD + PPi + AMP + 2 H+  (cytosol)
   Genes: A606_RS11010

9. NADPH:NAD+ oxidoreductase (B-specific) (rxn00083_c0), EC 1.6.1.1, 1.6.1.2, 1.6.1.3
   NAD + NADPH <=> NADH + NADP  (cytosol)
   Genes: A606_RS07440 or A606_RS07435

10. ATP:NAD+ 2'-phosphotransferase (rxn00077_c0), EC 2.7.1.23
   ATP + NAD <=> NADP + ADP + H+  (cytosol)
   Genes: A606_RS05275

11. L-aspartate:NADP+ oxidoreductase (deaminating) (rxn05117_c0), EC 1.4.1.21
   NADP + L-Aspartate => NADPH + 2 H+ + Iminoaspartate  (cytosol)

12. glycerone phosphate:iminosuccinate alkyltransferase (cyclizing) (rxn02988_c0), EC 2.5.1.72
   Glycerone-phosphate + Iminoaspartate => 2 H2O + Phosphate + Quinolinate  (cytosol)
   Genes: A606_RS04895

Genes: A606_RS04895, A606_RS11010, A606_RS04900, A606_RS08070, A606_RS03725, A606_RS09130, A606_RS07440, A606_RS07435, A606_RS03300, A606_RS05275